modelPP_Glucoseoxidase (edkerk/pcSecYeastSpecies): Reactions with no subsystem (part 92 of 129)
Organism: Komagataella phaffii GS115
18094 reactions and 849 genes.

15466. r_PAS_chr2-1_0011_peptide_translation
   2670 H2O + 1335 ATP + 1335 GTP + 17 L-Tyrosyl-tRNA(Tyr) + 29 L-Alanyl-tRNA(Ala) + 26 L-Arginyl-tRNA(Arg) + 30 L-Asparaginyl-tRNA(Asn) + 8 L-Cysteinyl-tRNA(Cys) + 22 L-Glutaminyl-tRNA(Gln) + 44 Glycyl-tRNA(Gly) + 18 L-Histidyl-tRNA(His) + 49 L-Isoleucyl-tRNA(Ile) + 80 L-Leucyl-tRNA(Leu) + 56 L-Lysine-tRNA (Lys) + 8 L-Methionyl-tRNA (Met) + 28 L-Phenylalanyl-tRNA(Phe) + 23 L-Prolyl-tRNA(Pro) + 62 L-Seryl-tRNA(Ser) + 33 L-Threonyl-tRNA(Thr) + 5 L-Tryptophanyl-tRNA(Trp) + 37 L-Valyl-tRNA(Val) + 45 L-Aspartyl-tRNA(Asp) + 47 L-Glutamyl-tRNA(Glu) => 2670 H+ + 2670 Phosphate + 1335 ADP + 1335 GDP + 17 tRNA(Tyr) + 29 tRNA(Ala) + 26 tRNA(Arg) + 30 tRNA(Asn) + 8 tRNA(Cys) + 22 tRNA(Gln) + 44 tRNA(Gly) + 18 tRNA(His) + 49 tRNA(Ile) + 80 tRNA(Leu) + 56 tRNA(Lys) + 8 tRNA(Met) + 28 tRNA(Phe) + 23 tRNA(Pro) + 62 tRNA(Ser) + 33 tRNA(Thr) + 5 tRNA(Trp) + 37 tRNA(Val) + 45 tRNA(Asp) + 47 tRNA (Glu) + PAS_chr2-1_0011_peptide  (cytoplasm)

15467. r_PAS_chr2-1_0014_peptide_translation
   1674 H2O + 837 ATP + 837 GTP + 9 L-Tyrosyl-tRNA(Tyr) + 28 L-Alanyl-tRNA(Ala) + 24 L-Arginyl-tRNA(Arg) + 12 L-Asparaginyl-tRNA(Asn) + L-Cysteinyl-tRNA(Cys) + 16 L-Glutaminyl-tRNA(Gln) + 31 Glycyl-tRNA(Gly) + 13 L-Histidyl-tRNA(His) + 23 L-Isoleucyl-tRNA(Ile) + 34 L-Leucyl-tRNA(Leu) + 30 L-Lysine-tRNA (Lys) + 2 L-Methionyl-tRNA (Met) + 28 L-Phenylalanyl-tRNA(Phe) + 29 L-Prolyl-tRNA(Pro) + 29 L-Seryl-tRNA(Ser) + 18 L-Threonyl-tRNA(Thr) + 7 L-Tryptophanyl-tRNA(Trp) + 23 L-Valyl-tRNA(Val) + 30 L-Aspartyl-tRNA(Asp) + 31 L-Glutamyl-tRNA(Glu) => 1674 H+ + 1674 Phosphate + 837 ADP + 837 GDP + 9 tRNA(Tyr) + 28 tRNA(Ala) + 24 tRNA(Arg) + 12 tRNA(Asn) + tRNA(Cys) + 16 tRNA(Gln) + 31 tRNA(Gly) + 13 tRNA(His) + 23 tRNA(Ile) + 34 tRNA(Leu) + 30 tRNA(Lys) + 2 tRNA(Met) + 28 tRNA(Phe) + 29 tRNA(Pro) + 29 tRNA(Ser) + 18 tRNA(Thr) + 7 tRNA(Trp) + 23 tRNA(Val) + 30 tRNA(Asp) + 31 tRNA (Glu) + PAS_chr2-1_0014_peptide  (cytoplasm)

15468. r_PAS_chr2-1_0016_peptide_translation
   918 H2O + 459 ATP + 459 GTP + 6 L-Tyrosyl-tRNA(Tyr) + 16 L-Alanyl-tRNA(Ala) + 3 L-Arginyl-tRNA(Arg) + 13 L-Asparaginyl-tRNA(Asn) + 3 L-Cysteinyl-tRNA(Cys) + 6 L-Glutaminyl-tRNA(Gln) + 19 Glycyl-tRNA(Gly) + 6 L-Histidyl-tRNA(His) + 12 L-Isoleucyl-tRNA(Ile) + 21 L-Leucyl-tRNA(Leu) + 16 L-Lysine-tRNA (Lys) + 3 L-Methionyl-tRNA (Met) + 11 L-Phenylalanyl-tRNA(Phe) + 14 L-Prolyl-tRNA(Pro) + 16 L-Seryl-tRNA(Ser) + 13 L-Threonyl-tRNA(Thr) + 5 L-Tryptophanyl-tRNA(Trp) + 18 L-Valyl-tRNA(Val) + 14 L-Aspartyl-tRNA(Asp) + 14 L-Glutamyl-tRNA(Glu) => 918 H+ + 918 Phosphate + 459 ADP + 459 GDP + 6 tRNA(Tyr) + 16 tRNA(Ala) + 3 tRNA(Arg) + 13 tRNA(Asn) + 3 tRNA(Cys) + 6 tRNA(Gln) + 19 tRNA(Gly) + 6 tRNA(His) + 12 tRNA(Ile) + 21 tRNA(Leu) + 16 tRNA(Lys) + 3 tRNA(Met) + 11 tRNA(Phe) + 14 tRNA(Pro) + 16 tRNA(Ser) + 13 tRNA(Thr) + 5 tRNA(Trp) + 18 tRNA(Val) + 14 tRNA(Asp) + 14 tRNA (Glu) + PAS_chr2-1_0016_peptide  (cytoplasm)

15469. r_PAS_chr2-1_0037_peptide_translation
   1230 H2O + 615 ATP + 615 GTP + 12 L-Tyrosyl-tRNA(Tyr) + 19 L-Alanyl-tRNA(Ala) + 14 L-Arginyl-tRNA(Arg) + 8 L-Asparaginyl-tRNA(Asn) + 4 L-Cysteinyl-tRNA(Cys) + 12 L-Glutaminyl-tRNA(Gln) + 36 Glycyl-tRNA(Gly) + 3 L-Histidyl-tRNA(His) + 16 L-Isoleucyl-tRNA(Ile) + 28 L-Leucyl-tRNA(Leu) + 22 L-Lysine-tRNA (Lys) + 7 L-Methionyl-tRNA (Met) + 13 L-Phenylalanyl-tRNA(Phe) + 13 L-Prolyl-tRNA(Pro) + 11 L-Seryl-tRNA(Ser) + 21 L-Threonyl-tRNA(Thr) + 5 L-Tryptophanyl-tRNA(Trp) + 24 L-Valyl-tRNA(Val) + 14 L-Aspartyl-tRNA(Asp) + 25 L-Glutamyl-tRNA(Glu) => 1230 H+ + 1230 Phosphate + 615 ADP + 615 GDP + 12 tRNA(Tyr) + 19 tRNA(Ala) + 14 tRNA(Arg) + 8 tRNA(Asn) + 4 tRNA(Cys) + 12 tRNA(Gln) + 36 tRNA(Gly) + 3 tRNA(His) + 16 tRNA(Ile) + 28 tRNA(Leu) + 22 tRNA(Lys) + 7 tRNA(Met) + 13 tRNA(Phe) + 13 tRNA(Pro) + 11 tRNA(Ser) + 21 tRNA(Thr) + 5 tRNA(Trp) + 24 tRNA(Val) + 14 tRNA(Asp) + 25 tRNA (Glu) + PAS_chr2-1_0037_peptide  (cytoplasm)

15470. r_PAS_chr2-1_0047_peptide_translation
   606 H2O + 303 ATP + 303 GTP + 4 L-Tyrosyl-tRNA(Tyr) + 11 L-Alanyl-tRNA(Ala) + 5 L-Arginyl-tRNA(Arg) + 6 L-Asparaginyl-tRNA(Asn) + 5 L-Cysteinyl-tRNA(Cys) + 3 L-Glutaminyl-tRNA(Gln) + 17 Glycyl-tRNA(Gly) + 3 L-Histidyl-tRNA(His) + 8 L-Isoleucyl-tRNA(Ile) + 13 L-Leucyl-tRNA(Leu) + 12 L-Lysine-tRNA (Lys) + 6 L-Methionyl-tRNA (Met) + 4 L-Phenylalanyl-tRNA(Phe) + 4 L-Prolyl-tRNA(Pro) + 10 L-Seryl-tRNA(Ser) + 7 L-Threonyl-tRNA(Thr) + L-Tryptophanyl-tRNA(Trp) + 9 L-Valyl-tRNA(Val) + 7 L-Aspartyl-tRNA(Asp) + 16 L-Glutamyl-tRNA(Glu) => 606 H+ + 606 Phosphate + 303 ADP + 303 GDP + 4 tRNA(Tyr) + 11 tRNA(Ala) + 5 tRNA(Arg) + 6 tRNA(Asn) + 5 tRNA(Cys) + 3 tRNA(Gln) + 17 tRNA(Gly) + 3 tRNA(His) + 8 tRNA(Ile) + 13 tRNA(Leu) + 12 tRNA(Lys) + 6 tRNA(Met) + 4 tRNA(Phe) + 4 tRNA(Pro) + 10 tRNA(Ser) + 7 tRNA(Thr) + tRNA(Trp) + 9 tRNA(Val) + 7 tRNA(Asp) + 16 tRNA (Glu) + PAS_chr2-1_0047_peptide  (cytoplasm)

15471. r_PAS_chr2-1_0049_peptide_translation
   2346 H2O + 1173 ATP + 1173 GTP + 31 L-Tyrosyl-tRNA(Tyr) + 40 L-Alanyl-tRNA(Ala) + 16 L-Arginyl-tRNA(Arg) + 22 L-Asparaginyl-tRNA(Asn) + 14 L-Cysteinyl-tRNA(Cys) + 13 L-Glutaminyl-tRNA(Gln) + 38 Glycyl-tRNA(Gly) + 7 L-Histidyl-tRNA(His) + 52 L-Isoleucyl-tRNA(Ile) + 60 L-Leucyl-tRNA(Leu) + 30 L-Lysine-tRNA (Lys) + 13 L-Methionyl-tRNA (Met) + 43 L-Phenylalanyl-tRNA(Phe) + 26 L-Prolyl-tRNA(Pro) + 55 L-Seryl-tRNA(Ser) + 31 L-Threonyl-tRNA(Thr) + 13 L-Tryptophanyl-tRNA(Trp) + 39 L-Valyl-tRNA(Val) + 19 L-Aspartyl-tRNA(Asp) + 24 L-Glutamyl-tRNA(Glu) => 2346 H+ + 2346 Phosphate + 1173 ADP + 1173 GDP + 31 tRNA(Tyr) + 40 tRNA(Ala) + 16 tRNA(Arg) + 22 tRNA(Asn) + 14 tRNA(Cys) + 13 tRNA(Gln) + 38 tRNA(Gly) + 7 tRNA(His) + 52 tRNA(Ile) + 60 tRNA(Leu) + 30 tRNA(Lys) + 13 tRNA(Met) + 43 tRNA(Phe) + 26 tRNA(Pro) + 55 tRNA(Ser) + 31 tRNA(Thr) + 13 tRNA(Trp) + 39 tRNA(Val) + 19 tRNA(Asp) + 24 tRNA (Glu) + PAS_chr2-1_0049_peptide  (cytoplasm)

15472. r_PAS_chr2-1_0055_peptide_translation
   2838 H2O + 1419 ATP + 1419 GTP + 25 L-Tyrosyl-tRNA(Tyr) + 69 L-Alanyl-tRNA(Ala) + 20 L-Arginyl-tRNA(Arg) + 22 L-Asparaginyl-tRNA(Asn) + 10 L-Cysteinyl-tRNA(Cys) + 18 L-Glutaminyl-tRNA(Gln) + 59 Glycyl-tRNA(Gly) + 12 L-Histidyl-tRNA(His) + 50 L-Isoleucyl-tRNA(Ile) + 77 L-Leucyl-tRNA(Leu) + 22 L-Lysine-tRNA (Lys) + 24 L-Methionyl-tRNA (Met) + 43 L-Phenylalanyl-tRNA(Phe) + 24 L-Prolyl-tRNA(Pro) + 62 L-Seryl-tRNA(Ser) + 54 L-Threonyl-tRNA(Thr) + 15 L-Tryptophanyl-tRNA(Trp) + 52 L-Valyl-tRNA(Val) + 20 L-Aspartyl-tRNA(Asp) + 31 L-Glutamyl-tRNA(Glu) => 2838 H+ + 2838 Phosphate + 1419 ADP + 1419 GDP + 25 tRNA(Tyr) + 69 tRNA(Ala) + 20 tRNA(Arg) + 22 tRNA(Asn) + 10 tRNA(Cys) + 18 tRNA(Gln) + 59 tRNA(Gly) + 12 tRNA(His) + 50 tRNA(Ile) + 77 tRNA(Leu) + 22 tRNA(Lys) + 24 tRNA(Met) + 43 tRNA(Phe) + 24 tRNA(Pro) + 62 tRNA(Ser) + 54 tRNA(Thr) + 15 tRNA(Trp) + 52 tRNA(Val) + 20 tRNA(Asp) + 31 tRNA (Glu) + PAS_chr2-1_0055_peptide  (cytoplasm)

15473. r_PAS_chr2-1_0057_peptide_translation
   6110 H2O + 3055 ATP + 3055 GTP + 59 L-Tyrosyl-tRNA(Tyr) + 88 L-Alanyl-tRNA(Ala) + 83 L-Arginyl-tRNA(Arg) + 81 L-Asparaginyl-tRNA(Asn) + 23 L-Cysteinyl-tRNA(Cys) + 51 L-Glutaminyl-tRNA(Gln) + 86 Glycyl-tRNA(Gly) + 25 L-Histidyl-tRNA(His) + 111 L-Isoleucyl-tRNA(Ile) + 141 L-Leucyl-tRNA(Leu) + 101 L-Lysine-tRNA (Lys) + 41 L-Methionyl-tRNA (Met) + 73 L-Phenylalanyl-tRNA(Phe) + 58 L-Prolyl-tRNA(Pro) + 124 L-Seryl-tRNA(Ser) + 84 L-Threonyl-tRNA(Thr) + 19 L-Tryptophanyl-tRNA(Trp) + 87 L-Valyl-tRNA(Val) + 93 L-Aspartyl-tRNA(Asp) + 99 L-Glutamyl-tRNA(Glu) => 6110 H+ + 6110 Phosphate + 3055 ADP + 3055 GDP + 59 tRNA(Tyr) + 88 tRNA(Ala) + 83 tRNA(Arg) + 81 tRNA(Asn) + 23 tRNA(Cys) + 51 tRNA(Gln) + 86 tRNA(Gly) + 25 tRNA(His) + 111 tRNA(Ile) + 141 tRNA(Leu) + 101 tRNA(Lys) + 41 tRNA(Met) + 73 tRNA(Phe) + 58 tRNA(Pro) + 124 tRNA(Ser) + 84 tRNA(Thr) + 19 tRNA(Trp) + 87 tRNA(Val) + 93 tRNA(Asp) + 99 tRNA (Glu) + PAS_chr2-1_0057_peptide  (cytoplasm)

15474. r_PAS_chr2-1_0060_peptide_translation
   934 H2O + 467 ATP + 467 GTP + 3 L-Tyrosyl-tRNA(Tyr) + 11 L-Alanyl-tRNA(Ala) + 7 L-Arginyl-tRNA(Arg) + 12 L-Asparaginyl-tRNA(Asn) + 2 L-Cysteinyl-tRNA(Cys) + 16 L-Glutaminyl-tRNA(Gln) + 11 Glycyl-tRNA(Gly) + 6 L-Histidyl-tRNA(His) + 13 L-Isoleucyl-tRNA(Ile) + 20 L-Leucyl-tRNA(Leu) + 13 L-Lysine-tRNA (Lys) + 7 L-Methionyl-tRNA (Met) + 17 L-Phenylalanyl-tRNA(Phe) + 13 L-Prolyl-tRNA(Pro) + 19 L-Seryl-tRNA(Ser) + 16 L-Threonyl-tRNA(Thr) + 2 L-Tryptophanyl-tRNA(Trp) + 13 L-Valyl-tRNA(Val) + 14 L-Aspartyl-tRNA(Asp) + 18 L-Glutamyl-tRNA(Glu) => 934 H+ + 934 Phosphate + 467 ADP + 467 GDP + 3 tRNA(Tyr) + 11 tRNA(Ala) + 7 tRNA(Arg) + 12 tRNA(Asn) + 2 tRNA(Cys) + 16 tRNA(Gln) + 11 tRNA(Gly) + 6 tRNA(His) + 13 tRNA(Ile) + 20 tRNA(Leu) + 13 tRNA(Lys) + 7 tRNA(Met) + 17 tRNA(Phe) + 13 tRNA(Pro) + 19 tRNA(Ser) + 16 tRNA(Thr) + 2 tRNA(Trp) + 13 tRNA(Val) + 14 tRNA(Asp) + 18 tRNA (Glu) + PAS_chr2-1_0060_peptide  (cytoplasm)

15475. r_PAS_chr2-1_0065_peptide_translation
   4758 H2O + 2379 ATP + 2379 GTP + 48 L-Tyrosyl-tRNA(Tyr) + 69 L-Alanyl-tRNA(Ala) + 66 L-Arginyl-tRNA(Arg) + 60 L-Asparaginyl-tRNA(Asn) + 21 L-Cysteinyl-tRNA(Cys) + 39 L-Glutaminyl-tRNA(Gln) + 63 Glycyl-tRNA(Gly) + 27 L-Histidyl-tRNA(His) + 79 L-Isoleucyl-tRNA(Ile) + 100 L-Leucyl-tRNA(Leu) + 58 L-Lysine-tRNA (Lys) + 28 L-Methionyl-tRNA (Met) + 57 L-Phenylalanyl-tRNA(Phe) + 55 L-Prolyl-tRNA(Pro) + 112 L-Seryl-tRNA(Ser) + 71 L-Threonyl-tRNA(Thr) + 20 L-Tryptophanyl-tRNA(Trp) + 80 L-Valyl-tRNA(Val) + 81 L-Aspartyl-tRNA(Asp) + 55 L-Glutamyl-tRNA(Glu) => 4758 H+ + 4758 Phosphate + 2379 ADP + 2379 GDP + 48 tRNA(Tyr) + 69 tRNA(Ala) + 66 tRNA(Arg) + 60 tRNA(Asn) + 21 tRNA(Cys) + 39 tRNA(Gln) + 63 tRNA(Gly) + 27 tRNA(His) + 79 tRNA(Ile) + 100 tRNA(Leu) + 58 tRNA(Lys) + 28 tRNA(Met) + 57 tRNA(Phe) + 55 tRNA(Pro) + 112 tRNA(Ser) + 71 tRNA(Thr) + 20 tRNA(Trp) + 80 tRNA(Val) + 81 tRNA(Asp) + 55 tRNA (Glu) + PAS_chr2-1_0065_peptide  (cytoplasm)

15476. r_PAS_chr2-1_0067_peptide_translation
   1570 H2O + 785 ATP + 785 GTP + 10 L-Tyrosyl-tRNA(Tyr) + 22 L-Alanyl-tRNA(Ala) + 12 L-Arginyl-tRNA(Arg) + 16 L-Asparaginyl-tRNA(Asn) + 3 L-Cysteinyl-tRNA(Cys) + 18 L-Glutaminyl-tRNA(Gln) + 28 Glycyl-tRNA(Gly) + 8 L-Histidyl-tRNA(His) + 18 L-Isoleucyl-tRNA(Ile) + 40 L-Leucyl-tRNA(Leu) + 36 L-Lysine-tRNA (Lys) + 8 L-Methionyl-tRNA (Met) + 15 L-Phenylalanyl-tRNA(Phe) + 15 L-Prolyl-tRNA(Pro) + 34 L-Seryl-tRNA(Ser) + 24 L-Threonyl-tRNA(Thr) + 2 L-Tryptophanyl-tRNA(Trp) + 24 L-Valyl-tRNA(Val) + 19 L-Aspartyl-tRNA(Asp) + 40 L-Glutamyl-tRNA(Glu) => 1570 H+ + 1570 Phosphate + 785 ADP + 785 GDP + 10 tRNA(Tyr) + 22 tRNA(Ala) + 12 tRNA(Arg) + 16 tRNA(Asn) + 3 tRNA(Cys) + 18 tRNA(Gln) + 28 tRNA(Gly) + 8 tRNA(His) + 18 tRNA(Ile) + 40 tRNA(Leu) + 36 tRNA(Lys) + 8 tRNA(Met) + 15 tRNA(Phe) + 15 tRNA(Pro) + 34 tRNA(Ser) + 24 tRNA(Thr) + 2 tRNA(Trp) + 24 tRNA(Val) + 19 tRNA(Asp) + 40 tRNA (Glu) + PAS_chr2-1_0067_peptide  (cytoplasm)

15477. r_PAS_chr2-1_0072_peptide_translation
   1986 H2O + 993 ATP + 993 GTP + 20 L-Tyrosyl-tRNA(Tyr) + 48 L-Alanyl-tRNA(Ala) + 20 L-Arginyl-tRNA(Arg) + 23 L-Asparaginyl-tRNA(Asn) + 2 L-Cysteinyl-tRNA(Cys) + 18 L-Glutaminyl-tRNA(Gln) + 36 Glycyl-tRNA(Gly) + 23 L-Histidyl-tRNA(His) + 29 L-Isoleucyl-tRNA(Ile) + 43 L-Leucyl-tRNA(Leu) + 38 L-Lysine-tRNA (Lys) + 12 L-Methionyl-tRNA (Met) + 23 L-Phenylalanyl-tRNA(Phe) + 17 L-Prolyl-tRNA(Pro) + 25 L-Seryl-tRNA(Ser) + 27 L-Threonyl-tRNA(Thr) + 15 L-Tryptophanyl-tRNA(Trp) + 31 L-Valyl-tRNA(Val) + 28 L-Aspartyl-tRNA(Asp) + 18 L-Glutamyl-tRNA(Glu) => 1986 H+ + 1986 Phosphate + 993 ADP + 993 GDP + 20 tRNA(Tyr) + 48 tRNA(Ala) + 20 tRNA(Arg) + 23 tRNA(Asn) + 2 tRNA(Cys) + 18 tRNA(Gln) + 36 tRNA(Gly) + 23 tRNA(His) + 29 tRNA(Ile) + 43 tRNA(Leu) + 38 tRNA(Lys) + 12 tRNA(Met) + 23 tRNA(Phe) + 17 tRNA(Pro) + 25 tRNA(Ser) + 27 tRNA(Thr) + 15 tRNA(Trp) + 31 tRNA(Val) + 28 tRNA(Asp) + 18 tRNA (Glu) + PAS_chr2-1_0072_peptide  (cytoplasm)

15478. r_PAS_chr2-1_0089_peptide_translation
   4010 H2O + 2005 ATP + 2005 GTP + 35 L-Tyrosyl-tRNA(Tyr) + 63 L-Alanyl-tRNA(Ala) + 50 L-Arginyl-tRNA(Arg) + 42 L-Asparaginyl-tRNA(Asn) + 9 L-Cysteinyl-tRNA(Cys) + 46 L-Glutaminyl-tRNA(Gln) + 68 Glycyl-tRNA(Gly) + 32 L-Histidyl-tRNA(His) + 63 L-Isoleucyl-tRNA(Ile) + 83 L-Leucyl-tRNA(Leu) + 63 L-Lysine-tRNA (Lys) + 17 L-Methionyl-tRNA (Met) + 45 L-Phenylalanyl-tRNA(Phe) + 54 L-Prolyl-tRNA(Pro) + 83 L-Seryl-tRNA(Ser) + 43 L-Threonyl-tRNA(Thr) + 15 L-Tryptophanyl-tRNA(Trp) + 65 L-Valyl-tRNA(Val) + 55 L-Aspartyl-tRNA(Asp) + 71 L-Glutamyl-tRNA(Glu) => 4010 H+ + 4010 Phosphate + 2005 ADP + 2005 GDP + 35 tRNA(Tyr) + 63 tRNA(Ala) + 50 tRNA(Arg) + 42 tRNA(Asn) + 9 tRNA(Cys) + 46 tRNA(Gln) + 68 tRNA(Gly) + 32 tRNA(His) + 63 tRNA(Ile) + 83 tRNA(Leu) + 63 tRNA(Lys) + 17 tRNA(Met) + 45 tRNA(Phe) + 54 tRNA(Pro) + 83 tRNA(Ser) + 43 tRNA(Thr) + 15 tRNA(Trp) + 65 tRNA(Val) + 55 tRNA(Asp) + 71 tRNA (Glu) + PAS_chr2-1_0089_peptide  (cytoplasm)

15479. r_PAS_chr2-1_0090_peptide_translation
   2050 H2O + 1025 ATP + 1025 GTP + 20 L-Tyrosyl-tRNA(Tyr) + 36 L-Alanyl-tRNA(Ala) + 16 L-Arginyl-tRNA(Arg) + 26 L-Asparaginyl-tRNA(Asn) + 8 L-Cysteinyl-tRNA(Cys) + 16 L-Glutaminyl-tRNA(Gln) + 32 Glycyl-tRNA(Gly) + 13 L-Histidyl-tRNA(His) + 37 L-Isoleucyl-tRNA(Ile) + 49 L-Leucyl-tRNA(Leu) + 51 L-Lysine-tRNA (Lys) + 14 L-Methionyl-tRNA (Met) + 20 L-Phenylalanyl-tRNA(Phe) + 28 L-Prolyl-tRNA(Pro) + 34 L-Seryl-tRNA(Ser) + 30 L-Threonyl-tRNA(Thr) + 6 L-Tryptophanyl-tRNA(Trp) + 22 L-Valyl-tRNA(Val) + 23 L-Aspartyl-tRNA(Asp) + 31 L-Glutamyl-tRNA(Glu) => 2050 H+ + 2050 Phosphate + 1025 ADP + 1025 GDP + 20 tRNA(Tyr) + 36 tRNA(Ala) + 16 tRNA(Arg) + 26 tRNA(Asn) + 8 tRNA(Cys) + 16 tRNA(Gln) + 32 tRNA(Gly) + 13 tRNA(His) + 37 tRNA(Ile) + 49 tRNA(Leu) + 51 tRNA(Lys) + 14 tRNA(Met) + 20 tRNA(Phe) + 28 tRNA(Pro) + 34 tRNA(Ser) + 30 tRNA(Thr) + 6 tRNA(Trp) + 22 tRNA(Val) + 23 tRNA(Asp) + 31 tRNA (Glu) + PAS_chr2-1_0090_peptide  (cytoplasm)

15480. r_PAS_chr2-1_0093_peptide_translation
   1774 H2O + 887 ATP + 887 GTP + 18 L-Tyrosyl-tRNA(Tyr) + 24 L-Alanyl-tRNA(Ala) + 13 L-Arginyl-tRNA(Arg) + 28 L-Asparaginyl-tRNA(Asn) + L-Cysteinyl-tRNA(Cys) + 8 L-Glutaminyl-tRNA(Gln) + 34 Glycyl-tRNA(Gly) + 7 L-Histidyl-tRNA(His) + 55 L-Isoleucyl-tRNA(Ile) + 40 L-Leucyl-tRNA(Leu) + 36 L-Lysine-tRNA (Lys) + 3 L-Methionyl-tRNA (Met) + 22 L-Phenylalanyl-tRNA(Phe) + 17 L-Prolyl-tRNA(Pro) + 33 L-Seryl-tRNA(Ser) + 25 L-Threonyl-tRNA(Thr) + 2 L-Tryptophanyl-tRNA(Trp) + 26 L-Valyl-tRNA(Val) + 22 L-Aspartyl-tRNA(Asp) + 29 L-Glutamyl-tRNA(Glu) => 1774 H+ + 1774 Phosphate + 887 ADP + 887 GDP + 18 tRNA(Tyr) + 24 tRNA(Ala) + 13 tRNA(Arg) + 28 tRNA(Asn) + tRNA(Cys) + 8 tRNA(Gln) + 34 tRNA(Gly) + 7 tRNA(His) + 55 tRNA(Ile) + 40 tRNA(Leu) + 36 tRNA(Lys) + 3 tRNA(Met) + 22 tRNA(Phe) + 17 tRNA(Pro) + 33 tRNA(Ser) + 25 tRNA(Thr) + 2 tRNA(Trp) + 26 tRNA(Val) + 22 tRNA(Asp) + 29 tRNA (Glu) + PAS_chr2-1_0093_peptide  (cytoplasm)

15481. r_PAS_chr2-1_0100_peptide_translation
   990 H2O + 495 ATP + 495 GTP + 4 L-Tyrosyl-tRNA(Tyr) + 22 L-Alanyl-tRNA(Ala) + 5 L-Arginyl-tRNA(Arg) + 13 L-Asparaginyl-tRNA(Asn) + 10 L-Glutaminyl-tRNA(Gln) + 10 Glycyl-tRNA(Gly) + 5 L-Histidyl-tRNA(His) + 10 L-Isoleucyl-tRNA(Ile) + 16 L-Leucyl-tRNA(Leu) + 23 L-Lysine-tRNA (Lys) + 3 L-Methionyl-tRNA (Met) + 5 L-Phenylalanyl-tRNA(Phe) + 9 L-Prolyl-tRNA(Pro) + 20 L-Seryl-tRNA(Ser) + 12 L-Threonyl-tRNA(Thr) + L-Tryptophanyl-tRNA(Trp) + 19 L-Valyl-tRNA(Val) + 21 L-Aspartyl-tRNA(Asp) + 39 L-Glutamyl-tRNA(Glu) => 990 H+ + 990 Phosphate + 495 ADP + 495 GDP + 4 tRNA(Tyr) + 22 tRNA(Ala) + 5 tRNA(Arg) + 13 tRNA(Asn) + 10 tRNA(Gln) + 10 tRNA(Gly) + 5 tRNA(His) + 10 tRNA(Ile) + 16 tRNA(Leu) + 23 tRNA(Lys) + 3 tRNA(Met) + 5 tRNA(Phe) + 9 tRNA(Pro) + 20 tRNA(Ser) + 12 tRNA(Thr) + tRNA(Trp) + 19 tRNA(Val) + 21 tRNA(Asp) + 39 tRNA (Glu) + PAS_chr2-1_0100_peptide  (cytoplasm)

15482. r_PAS_chr2-1_0101_peptide_translation
   1398 H2O + 699 ATP + 699 GTP + 11 L-Tyrosyl-tRNA(Tyr) + 15 L-Alanyl-tRNA(Ala) + 13 L-Arginyl-tRNA(Arg) + 17 L-Asparaginyl-tRNA(Asn) + 5 L-Cysteinyl-tRNA(Cys) + 16 L-Glutaminyl-tRNA(Gln) + 15 Glycyl-tRNA(Gly) + 9 L-Histidyl-tRNA(His) + 24 L-Isoleucyl-tRNA(Ile) + 37 L-Leucyl-tRNA(Leu) + 31 L-Lysine-tRNA (Lys) + 8 L-Methionyl-tRNA (Met) + 18 L-Phenylalanyl-tRNA(Phe) + 6 L-Prolyl-tRNA(Pro) + 28 L-Seryl-tRNA(Ser) + 20 L-Threonyl-tRNA(Thr) + 3 L-Tryptophanyl-tRNA(Trp) + 23 L-Valyl-tRNA(Val) + 30 L-Aspartyl-tRNA(Asp) + 20 L-Glutamyl-tRNA(Glu) => 1398 H+ + 1398 Phosphate + 699 ADP + 699 GDP + 11 tRNA(Tyr) + 15 tRNA(Ala) + 13 tRNA(Arg) + 17 tRNA(Asn) + 5 tRNA(Cys) + 16 tRNA(Gln) + 15 tRNA(Gly) + 9 tRNA(His) + 24 tRNA(Ile) + 37 tRNA(Leu) + 31 tRNA(Lys) + 8 tRNA(Met) + 18 tRNA(Phe) + 6 tRNA(Pro) + 28 tRNA(Ser) + 20 tRNA(Thr) + 3 tRNA(Trp) + 23 tRNA(Val) + 30 tRNA(Asp) + 20 tRNA (Glu) + PAS_chr2-1_0101_peptide  (cytoplasm)

15483. r_PAS_chr2-1_0103_peptide_translation
   1878 H2O + 939 ATP + 939 GTP + 28 L-Tyrosyl-tRNA(Tyr) + 30 L-Alanyl-tRNA(Ala) + 20 L-Arginyl-tRNA(Arg) + 25 L-Asparaginyl-tRNA(Asn) + 8 L-Cysteinyl-tRNA(Cys) + 17 L-Glutaminyl-tRNA(Gln) + 32 Glycyl-tRNA(Gly) + 7 L-Histidyl-tRNA(His) + 19 L-Isoleucyl-tRNA(Ile) + 55 L-Leucyl-tRNA(Leu) + 13 L-Lysine-tRNA (Lys) + 6 L-Methionyl-tRNA (Met) + 25 L-Phenylalanyl-tRNA(Phe) + 21 L-Prolyl-tRNA(Pro) + 35 L-Seryl-tRNA(Ser) + 29 L-Threonyl-tRNA(Thr) + 5 L-Tryptophanyl-tRNA(Trp) + 26 L-Valyl-tRNA(Val) + 34 L-Aspartyl-tRNA(Asp) + 34 L-Glutamyl-tRNA(Glu) => 1878 H+ + 1878 Phosphate + 939 ADP + 939 GDP + 28 tRNA(Tyr) + 30 tRNA(Ala) + 20 tRNA(Arg) + 25 tRNA(Asn) + 8 tRNA(Cys) + 17 tRNA(Gln) + 32 tRNA(Gly) + 7 tRNA(His) + 19 tRNA(Ile) + 55 tRNA(Leu) + 13 tRNA(Lys) + 6 tRNA(Met) + 25 tRNA(Phe) + 21 tRNA(Pro) + 35 tRNA(Ser) + 29 tRNA(Thr) + 5 tRNA(Trp) + 26 tRNA(Val) + 34 tRNA(Asp) + 34 tRNA (Glu) + PAS_chr2-1_0103_peptide  (cytoplasm)

15484. r_PAS_chr2-1_0107_peptide_translation
   1790 H2O + 895 ATP + 895 GTP + 14 L-Tyrosyl-tRNA(Tyr) + 31 L-Alanyl-tRNA(Ala) + 19 L-Arginyl-tRNA(Arg) + 20 L-Asparaginyl-tRNA(Asn) + 8 L-Cysteinyl-tRNA(Cys) + 18 L-Glutaminyl-tRNA(Gln) + 27 Glycyl-tRNA(Gly) + 11 L-Histidyl-tRNA(His) + 25 L-Isoleucyl-tRNA(Ile) + 38 L-Leucyl-tRNA(Leu) + 30 L-Lysine-tRNA (Lys) + 8 L-Methionyl-tRNA (Met) + 32 L-Phenylalanyl-tRNA(Phe) + 23 L-Prolyl-tRNA(Pro) + 32 L-Seryl-tRNA(Ser) + 22 L-Threonyl-tRNA(Thr) + 7 L-Tryptophanyl-tRNA(Trp) + 25 L-Valyl-tRNA(Val) + 23 L-Aspartyl-tRNA(Asp) + 34 L-Glutamyl-tRNA(Glu) => 1790 H+ + 1790 Phosphate + 895 ADP + 895 GDP + 14 tRNA(Tyr) + 31 tRNA(Ala) + 19 tRNA(Arg) + 20 tRNA(Asn) + 8 tRNA(Cys) + 18 tRNA(Gln) + 27 tRNA(Gly) + 11 tRNA(His) + 25 tRNA(Ile) + 38 tRNA(Leu) + 30 tRNA(Lys) + 8 tRNA(Met) + 32 tRNA(Phe) + 23 tRNA(Pro) + 32 tRNA(Ser) + 22 tRNA(Thr) + 7 tRNA(Trp) + 25 tRNA(Val) + 23 tRNA(Asp) + 34 tRNA (Glu) + PAS_chr2-1_0107_peptide  (cytoplasm)

15485. r_PAS_chr2-1_0110_peptide_translation
   1802 H2O + 901 ATP + 901 GTP + 24 L-Tyrosyl-tRNA(Tyr) + 22 L-Alanyl-tRNA(Ala) + 28 L-Arginyl-tRNA(Arg) + 19 L-Asparaginyl-tRNA(Asn) + 5 L-Cysteinyl-tRNA(Cys) + 15 L-Glutaminyl-tRNA(Gln) + 20 Glycyl-tRNA(Gly) + 7 L-Histidyl-tRNA(His) + 38 L-Isoleucyl-tRNA(Ile) + 39 L-Leucyl-tRNA(Leu) + 32 L-Lysine-tRNA (Lys) + 13 L-Methionyl-tRNA (Met) + 12 L-Phenylalanyl-tRNA(Phe) + 17 L-Prolyl-tRNA(Pro) + 35 L-Seryl-tRNA(Ser) + 20 L-Threonyl-tRNA(Thr) + 7 L-Tryptophanyl-tRNA(Trp) + 29 L-Valyl-tRNA(Val) + 30 L-Aspartyl-tRNA(Asp) + 38 L-Glutamyl-tRNA(Glu) => 1802 H+ + 1802 Phosphate + 901 ADP + 901 GDP + 24 tRNA(Tyr) + 22 tRNA(Ala) + 28 tRNA(Arg) + 19 tRNA(Asn) + 5 tRNA(Cys) + 15 tRNA(Gln) + 20 tRNA(Gly) + 7 tRNA(His) + 38 tRNA(Ile) + 39 tRNA(Leu) + 32 tRNA(Lys) + 13 tRNA(Met) + 12 tRNA(Phe) + 17 tRNA(Pro) + 35 tRNA(Ser) + 20 tRNA(Thr) + 7 tRNA(Trp) + 29 tRNA(Val) + 30 tRNA(Asp) + 38 tRNA (Glu) + PAS_chr2-1_0110_peptide  (cytoplasm)

15486. r_PAS_chr2-1_0111_peptide_translation
   898 H2O + 449 ATP + 449 GTP + 8 L-Tyrosyl-tRNA(Tyr) + 8 L-Alanyl-tRNA(Ala) + 13 L-Arginyl-tRNA(Arg) + 10 L-Asparaginyl-tRNA(Asn) + 2 L-Cysteinyl-tRNA(Cys) + 10 L-Glutaminyl-tRNA(Gln) + 15 Glycyl-tRNA(Gly) + 4 L-Histidyl-tRNA(His) + 22 L-Isoleucyl-tRNA(Ile) + 27 L-Leucyl-tRNA(Leu) + 18 L-Lysine-tRNA (Lys) + 3 L-Methionyl-tRNA (Met) + 6 L-Phenylalanyl-tRNA(Phe) + 14 L-Prolyl-tRNA(Pro) + 15 L-Seryl-tRNA(Ser) + 10 L-Threonyl-tRNA(Thr) + 2 L-Tryptophanyl-tRNA(Trp) + 9 L-Valyl-tRNA(Val) + 14 L-Aspartyl-tRNA(Asp) + 14 L-Glutamyl-tRNA(Glu) => 898 H+ + 898 Phosphate + 449 ADP + 449 GDP + 8 tRNA(Tyr) + 8 tRNA(Ala) + 13 tRNA(Arg) + 10 tRNA(Asn) + 2 tRNA(Cys) + 10 tRNA(Gln) + 15 tRNA(Gly) + 4 tRNA(His) + 22 tRNA(Ile) + 27 tRNA(Leu) + 18 tRNA(Lys) + 3 tRNA(Met) + 6 tRNA(Phe) + 14 tRNA(Pro) + 15 tRNA(Ser) + 10 tRNA(Thr) + 2 tRNA(Trp) + 9 tRNA(Val) + 14 tRNA(Asp) + 14 tRNA (Glu) + PAS_chr2-1_0111_peptide  (cytoplasm)

15487. r_PAS_chr2-1_0115_peptide_translation
   2178 H2O + 1089 ATP + 1089 GTP + 23 L-Tyrosyl-tRNA(Tyr) + 35 L-Alanyl-tRNA(Ala) + 37 L-Arginyl-tRNA(Arg) + 19 L-Asparaginyl-tRNA(Asn) + 7 L-Cysteinyl-tRNA(Cys) + 15 L-Glutaminyl-tRNA(Gln) + 35 Glycyl-tRNA(Gly) + 13 L-Histidyl-tRNA(His) + 26 L-Isoleucyl-tRNA(Ile) + 55 L-Leucyl-tRNA(Leu) + 33 L-Lysine-tRNA (Lys) + 8 L-Methionyl-tRNA (Met) + 32 L-Phenylalanyl-tRNA(Phe) + 39 L-Prolyl-tRNA(Pro) + 32 L-Seryl-tRNA(Ser) + 29 L-Threonyl-tRNA(Thr) + 9 L-Tryptophanyl-tRNA(Trp) + 33 L-Valyl-tRNA(Val) + 35 L-Aspartyl-tRNA(Asp) + 29 L-Glutamyl-tRNA(Glu) => 2178 H+ + 2178 Phosphate + 1089 ADP + 1089 GDP + 23 tRNA(Tyr) + 35 tRNA(Ala) + 37 tRNA(Arg) + 19 tRNA(Asn) + 7 tRNA(Cys) + 15 tRNA(Gln) + 35 tRNA(Gly) + 13 tRNA(His) + 26 tRNA(Ile) + 55 tRNA(Leu) + 33 tRNA(Lys) + 8 tRNA(Met) + 32 tRNA(Phe) + 39 tRNA(Pro) + 32 tRNA(Ser) + 29 tRNA(Thr) + 9 tRNA(Trp) + 33 tRNA(Val) + 35 tRNA(Asp) + 29 tRNA (Glu) + PAS_chr2-1_0115_peptide  (cytoplasm)

15488. r_PAS_chr2-1_0120_peptide_translation
   1470 H2O + 735 ATP + 735 GTP + 13 L-Tyrosyl-tRNA(Tyr) + 23 L-Alanyl-tRNA(Ala) + 14 L-Arginyl-tRNA(Arg) + 20 L-Asparaginyl-tRNA(Asn) + 5 L-Cysteinyl-tRNA(Cys) + 10 L-Glutaminyl-tRNA(Gln) + 26 Glycyl-tRNA(Gly) + 6 L-Histidyl-tRNA(His) + 24 L-Isoleucyl-tRNA(Ile) + 36 L-Leucyl-tRNA(Leu) + 25 L-Lysine-tRNA (Lys) + 10 L-Methionyl-tRNA (Met) + 12 L-Phenylalanyl-tRNA(Phe) + 16 L-Prolyl-tRNA(Pro) + 37 L-Seryl-tRNA(Ser) + 25 L-Threonyl-tRNA(Thr) + L-Tryptophanyl-tRNA(Trp) + 27 L-Valyl-tRNA(Val) + 16 L-Aspartyl-tRNA(Asp) + 21 L-Glutamyl-tRNA(Glu) => 1470 H+ + 1470 Phosphate + 735 ADP + 735 GDP + 13 tRNA(Tyr) + 23 tRNA(Ala) + 14 tRNA(Arg) + 20 tRNA(Asn) + 5 tRNA(Cys) + 10 tRNA(Gln) + 26 tRNA(Gly) + 6 tRNA(His) + 24 tRNA(Ile) + 36 tRNA(Leu) + 25 tRNA(Lys) + 10 tRNA(Met) + 12 tRNA(Phe) + 16 tRNA(Pro) + 37 tRNA(Ser) + 25 tRNA(Thr) + tRNA(Trp) + 27 tRNA(Val) + 16 tRNA(Asp) + 21 tRNA (Glu) + PAS_chr2-1_0120_peptide  (cytoplasm)

15489. r_PAS_chr2-1_0121_peptide_translation
   850 H2O + 425 ATP + 425 GTP + 3 L-Tyrosyl-tRNA(Tyr) + 14 L-Alanyl-tRNA(Ala) + 10 L-Arginyl-tRNA(Arg) + 11 L-Asparaginyl-tRNA(Asn) + L-Cysteinyl-tRNA(Cys) + 10 L-Glutaminyl-tRNA(Gln) + 16 Glycyl-tRNA(Gly) + 6 L-Histidyl-tRNA(His) + 25 L-Isoleucyl-tRNA(Ile) + 22 L-Leucyl-tRNA(Leu) + 18 L-Lysine-tRNA (Lys) + 4 L-Methionyl-tRNA (Met) + 4 L-Phenylalanyl-tRNA(Phe) + 8 L-Prolyl-tRNA(Pro) + 14 L-Seryl-tRNA(Ser) + 4 L-Threonyl-tRNA(Thr) + 2 L-Tryptophanyl-tRNA(Trp) + 12 L-Valyl-tRNA(Val) + 8 L-Aspartyl-tRNA(Asp) + 20 L-Glutamyl-tRNA(Glu) => 850 H+ + 850 Phosphate + 425 ADP + 425 GDP + 3 tRNA(Tyr) + 14 tRNA(Ala) + 10 tRNA(Arg) + 11 tRNA(Asn) + tRNA(Cys) + 10 tRNA(Gln) + 16 tRNA(Gly) + 6 tRNA(His) + 25 tRNA(Ile) + 22 tRNA(Leu) + 18 tRNA(Lys) + 4 tRNA(Met) + 4 tRNA(Phe) + 8 tRNA(Pro) + 14 tRNA(Ser) + 4 tRNA(Thr) + 2 tRNA(Trp) + 12 tRNA(Val) + 8 tRNA(Asp) + 20 tRNA (Glu) + PAS_chr2-1_0121_peptide  (cytoplasm)

15490. r_PAS_chr2-1_0123_peptide_translation
   4086 H2O + 2043 ATP + 2043 GTP + 45 L-Tyrosyl-tRNA(Tyr) + 42 L-Alanyl-tRNA(Ala) + 47 L-Arginyl-tRNA(Arg) + 52 L-Asparaginyl-tRNA(Asn) + 17 L-Cysteinyl-tRNA(Cys) + 41 L-Glutaminyl-tRNA(Gln) + 51 Glycyl-tRNA(Gly) + 29 L-Histidyl-tRNA(His) + 68 L-Isoleucyl-tRNA(Ile) + 102 L-Leucyl-tRNA(Leu) + 80 L-Lysine-tRNA (Lys) + 14 L-Methionyl-tRNA (Met) + 36 L-Phenylalanyl-tRNA(Phe) + 42 L-Prolyl-tRNA(Pro) + 91 L-Seryl-tRNA(Ser) + 56 L-Threonyl-tRNA(Thr) + 18 L-Tryptophanyl-tRNA(Trp) + 64 L-Valyl-tRNA(Val) + 70 L-Aspartyl-tRNA(Asp) + 56 L-Glutamyl-tRNA(Glu) => 4086 H+ + 4086 Phosphate + 2043 ADP + 2043 GDP + 45 tRNA(Tyr) + 42 tRNA(Ala) + 47 tRNA(Arg) + 52 tRNA(Asn) + 17 tRNA(Cys) + 41 tRNA(Gln) + 51 tRNA(Gly) + 29 tRNA(His) + 68 tRNA(Ile) + 102 tRNA(Leu) + 80 tRNA(Lys) + 14 tRNA(Met) + 36 tRNA(Phe) + 42 tRNA(Pro) + 91 tRNA(Ser) + 56 tRNA(Thr) + 18 tRNA(Trp) + 64 tRNA(Val) + 70 tRNA(Asp) + 56 tRNA (Glu) + PAS_chr2-1_0123_peptide  (cytoplasm)

15491. r_PAS_chr2-1_0125_peptide_translation
   4914 H2O + 2457 ATP + 2457 GTP + 43 L-Tyrosyl-tRNA(Tyr) + 67 L-Alanyl-tRNA(Ala) + 86 L-Arginyl-tRNA(Arg) + 43 L-Asparaginyl-tRNA(Asn) + 17 L-Cysteinyl-tRNA(Cys) + 53 L-Glutaminyl-tRNA(Gln) + 83 Glycyl-tRNA(Gly) + 31 L-Histidyl-tRNA(His) + 89 L-Isoleucyl-tRNA(Ile) + 101 L-Leucyl-tRNA(Leu) + 71 L-Lysine-tRNA (Lys) + 45 L-Methionyl-tRNA (Met) + 46 L-Phenylalanyl-tRNA(Phe) + 55 L-Prolyl-tRNA(Pro) + 78 L-Seryl-tRNA(Ser) + 77 L-Threonyl-tRNA(Thr) + 9 L-Tryptophanyl-tRNA(Trp) + 66 L-Valyl-tRNA(Val) + 77 L-Aspartyl-tRNA(Asp) + 91 L-Glutamyl-tRNA(Glu) => 4914 H+ + 4914 Phosphate + 2457 ADP + 2457 GDP + 43 tRNA(Tyr) + 67 tRNA(Ala) + 86 tRNA(Arg) + 43 tRNA(Asn) + 17 tRNA(Cys) + 53 tRNA(Gln) + 83 tRNA(Gly) + 31 tRNA(His) + 89 tRNA(Ile) + 101 tRNA(Leu) + 71 tRNA(Lys) + 45 tRNA(Met) + 46 tRNA(Phe) + 55 tRNA(Pro) + 78 tRNA(Ser) + 77 tRNA(Thr) + 9 tRNA(Trp) + 66 tRNA(Val) + 77 tRNA(Asp) + 91 tRNA (Glu) + PAS_chr2-1_0125_peptide  (cytoplasm)

15492. r_PAS_chr2-1_0129_peptide_translation
   2350 H2O + 1175 ATP + 1175 GTP + 25 L-Tyrosyl-tRNA(Tyr) + 55 L-Alanyl-tRNA(Ala) + 23 L-Arginyl-tRNA(Arg) + 29 L-Asparaginyl-tRNA(Asn) + 9 L-Cysteinyl-tRNA(Cys) + 11 L-Glutaminyl-tRNA(Gln) + 46 Glycyl-tRNA(Gly) + 8 L-Histidyl-tRNA(His) + 51 L-Isoleucyl-tRNA(Ile) + 57 L-Leucyl-tRNA(Leu) + 24 L-Lysine-tRNA (Lys) + 17 L-Methionyl-tRNA (Met) + 41 L-Phenylalanyl-tRNA(Phe) + 25 L-Prolyl-tRNA(Pro) + 43 L-Seryl-tRNA(Ser) + 30 L-Threonyl-tRNA(Thr) + 14 L-Tryptophanyl-tRNA(Trp) + 39 L-Valyl-tRNA(Val) + 18 L-Aspartyl-tRNA(Asp) + 22 L-Glutamyl-tRNA(Glu) => 2350 H+ + 2350 Phosphate + 1175 ADP + 1175 GDP + 25 tRNA(Tyr) + 55 tRNA(Ala) + 23 tRNA(Arg) + 29 tRNA(Asn) + 9 tRNA(Cys) + 11 tRNA(Gln) + 46 tRNA(Gly) + 8 tRNA(His) + 51 tRNA(Ile) + 57 tRNA(Leu) + 24 tRNA(Lys) + 17 tRNA(Met) + 41 tRNA(Phe) + 25 tRNA(Pro) + 43 tRNA(Ser) + 30 tRNA(Thr) + 14 tRNA(Trp) + 39 tRNA(Val) + 18 tRNA(Asp) + 22 tRNA (Glu) + PAS_chr2-1_0129_peptide  (cytoplasm)

15493. r_PAS_chr2-1_0140_peptide_translation
   2718 H2O + 1359 ATP + 1359 GTP + 22 L-Tyrosyl-tRNA(Tyr) + 56 L-Alanyl-tRNA(Ala) + 27 L-Arginyl-tRNA(Arg) + 26 L-Asparaginyl-tRNA(Asn) + L-Cysteinyl-tRNA(Cys) + 19 L-Glutaminyl-tRNA(Gln) + 55 Glycyl-tRNA(Gly) + 6 L-Histidyl-tRNA(His) + 40 L-Isoleucyl-tRNA(Ile) + 63 L-Leucyl-tRNA(Leu) + 55 L-Lysine-tRNA (Lys) + 11 L-Methionyl-tRNA (Met) + 22 L-Phenylalanyl-tRNA(Phe) + 25 L-Prolyl-tRNA(Pro) + 35 L-Seryl-tRNA(Ser) + 47 L-Threonyl-tRNA(Thr) + L-Tryptophanyl-tRNA(Trp) + 53 L-Valyl-tRNA(Val) + 59 L-Aspartyl-tRNA(Asp) + 56 L-Glutamyl-tRNA(Glu) => 2718 H+ + 2718 Phosphate + 1359 ADP + 1359 GDP + 22 tRNA(Tyr) + 56 tRNA(Ala) + 27 tRNA(Arg) + 26 tRNA(Asn) + tRNA(Cys) + 19 tRNA(Gln) + 55 tRNA(Gly) + 6 tRNA(His) + 40 tRNA(Ile) + 63 tRNA(Leu) + 55 tRNA(Lys) + 11 tRNA(Met) + 22 tRNA(Phe) + 25 tRNA(Pro) + 35 tRNA(Ser) + 47 tRNA(Thr) + tRNA(Trp) + 53 tRNA(Val) + 59 tRNA(Asp) + 56 tRNA (Glu) + PAS_chr2-1_0140_peptide  (cytoplasm)

15494. r_PAS_chr2-1_0146_peptide_translation
   670 H2O + 335 ATP + 335 GTP + 11 L-Tyrosyl-tRNA(Tyr) + 9 L-Alanyl-tRNA(Ala) + 7 L-Arginyl-tRNA(Arg) + 12 L-Asparaginyl-tRNA(Asn) + 6 L-Glutaminyl-tRNA(Gln) + 8 Glycyl-tRNA(Gly) + 5 L-Histidyl-tRNA(His) + 7 L-Isoleucyl-tRNA(Ile) + 18 L-Leucyl-tRNA(Leu) + 13 L-Lysine-tRNA (Lys) + 4 L-Methionyl-tRNA (Met) + 6 L-Phenylalanyl-tRNA(Phe) + 6 L-Prolyl-tRNA(Pro) + 10 L-Seryl-tRNA(Ser) + 8 L-Threonyl-tRNA(Thr) + 14 L-Valyl-tRNA(Val) + 8 L-Aspartyl-tRNA(Asp) + 15 L-Glutamyl-tRNA(Glu) => 670 H+ + 670 Phosphate + 335 ADP + 335 GDP + 11 tRNA(Tyr) + 9 tRNA(Ala) + 7 tRNA(Arg) + 12 tRNA(Asn) + 6 tRNA(Gln) + 8 tRNA(Gly) + 5 tRNA(His) + 7 tRNA(Ile) + 18 tRNA(Leu) + 13 tRNA(Lys) + 4 tRNA(Met) + 6 tRNA(Phe) + 6 tRNA(Pro) + 10 tRNA(Ser) + 8 tRNA(Thr) + 14 tRNA(Val) + 8 tRNA(Asp) + 15 tRNA (Glu) + PAS_chr2-1_0146_peptide  (cytoplasm)

15495. r_PAS_chr2-1_0158_peptide_translation
   2158 H2O + 1079 ATP + 1079 GTP + 25 L-Tyrosyl-tRNA(Tyr) + 29 L-Alanyl-tRNA(Ala) + 28 L-Arginyl-tRNA(Arg) + 24 L-Asparaginyl-tRNA(Asn) + 3 L-Cysteinyl-tRNA(Cys) + 21 L-Glutaminyl-tRNA(Gln) + 31 Glycyl-tRNA(Gly) + 14 L-Histidyl-tRNA(His) + 34 L-Isoleucyl-tRNA(Ile) + 45 L-Leucyl-tRNA(Leu) + 35 L-Lysine-tRNA (Lys) + 12 L-Methionyl-tRNA (Met) + 20 L-Phenylalanyl-tRNA(Phe) + 28 L-Prolyl-tRNA(Pro) + 40 L-Seryl-tRNA(Ser) + 34 L-Threonyl-tRNA(Thr) + 2 L-Tryptophanyl-tRNA(Trp) + 39 L-Valyl-tRNA(Val) + 37 L-Aspartyl-tRNA(Asp) + 38 L-Glutamyl-tRNA(Glu) => 2158 H+ + 2158 Phosphate + 1079 ADP + 1079 GDP + 25 tRNA(Tyr) + 29 tRNA(Ala) + 28 tRNA(Arg) + 24 tRNA(Asn) + 3 tRNA(Cys) + 21 tRNA(Gln) + 31 tRNA(Gly) + 14 tRNA(His) + 34 tRNA(Ile) + 45 tRNA(Leu) + 35 tRNA(Lys) + 12 tRNA(Met) + 20 tRNA(Phe) + 28 tRNA(Pro) + 40 tRNA(Ser) + 34 tRNA(Thr) + 2 tRNA(Trp) + 39 tRNA(Val) + 37 tRNA(Asp) + 38 tRNA (Glu) + PAS_chr2-1_0158_peptide  (cytoplasm)

15496. r_PAS_chr2-1_0160_peptide_translation
   3078 H2O + 1539 ATP + 1539 GTP + 26 L-Tyrosyl-tRNA(Tyr) + 69 L-Alanyl-tRNA(Ala) + 34 L-Arginyl-tRNA(Arg) + 30 L-Asparaginyl-tRNA(Asn) + 2 L-Cysteinyl-tRNA(Cys) + 27 L-Glutaminyl-tRNA(Gln) + 41 Glycyl-tRNA(Gly) + 12 L-Histidyl-tRNA(His) + 43 L-Isoleucyl-tRNA(Ile) + 65 L-Leucyl-tRNA(Leu) + 63 L-Lysine-tRNA (Lys) + 9 L-Methionyl-tRNA (Met) + 38 L-Phenylalanyl-tRNA(Phe) + 36 L-Prolyl-tRNA(Pro) + 54 L-Seryl-tRNA(Ser) + 35 L-Threonyl-tRNA(Thr) + 9 L-Tryptophanyl-tRNA(Trp) + 70 L-Valyl-tRNA(Val) + 49 L-Aspartyl-tRNA(Asp) + 57 L-Glutamyl-tRNA(Glu) => 3078 H+ + 3078 Phosphate + 1539 ADP + 1539 GDP + 26 tRNA(Tyr) + 69 tRNA(Ala) + 34 tRNA(Arg) + 30 tRNA(Asn) + 2 tRNA(Cys) + 27 tRNA(Gln) + 41 tRNA(Gly) + 12 tRNA(His) + 43 tRNA(Ile) + 65 tRNA(Leu) + 63 tRNA(Lys) + 9 tRNA(Met) + 38 tRNA(Phe) + 36 tRNA(Pro) + 54 tRNA(Ser) + 35 tRNA(Thr) + 9 tRNA(Trp) + 70 tRNA(Val) + 49 tRNA(Asp) + 57 tRNA (Glu) + PAS_chr2-1_0160_peptide  (cytoplasm)

15497. r_PAS_chr2-1_0163_peptide_translation
   4378 H2O + 2189 ATP + 2189 GTP + 44 L-Tyrosyl-tRNA(Tyr) + 63 L-Alanyl-tRNA(Ala) + 55 L-Arginyl-tRNA(Arg) + 59 L-Asparaginyl-tRNA(Asn) + 21 L-Cysteinyl-tRNA(Cys) + 45 L-Glutaminyl-tRNA(Gln) + 54 Glycyl-tRNA(Gly) + 17 L-Histidyl-tRNA(His) + 69 L-Isoleucyl-tRNA(Ile) + 102 L-Leucyl-tRNA(Leu) + 84 L-Lysine-tRNA (Lys) + 26 L-Methionyl-tRNA (Met) + 50 L-Phenylalanyl-tRNA(Phe) + 47 L-Prolyl-tRNA(Pro) + 77 L-Seryl-tRNA(Ser) + 64 L-Threonyl-tRNA(Thr) + 8 L-Tryptophanyl-tRNA(Trp) + 70 L-Valyl-tRNA(Val) + 66 L-Aspartyl-tRNA(Asp) + 73 L-Glutamyl-tRNA(Glu) => 4378 H+ + 4378 Phosphate + 2189 ADP + 2189 GDP + 44 tRNA(Tyr) + 63 tRNA(Ala) + 55 tRNA(Arg) + 59 tRNA(Asn) + 21 tRNA(Cys) + 45 tRNA(Gln) + 54 tRNA(Gly) + 17 tRNA(His) + 69 tRNA(Ile) + 102 tRNA(Leu) + 84 tRNA(Lys) + 26 tRNA(Met) + 50 tRNA(Phe) + 47 tRNA(Pro) + 77 tRNA(Ser) + 64 tRNA(Thr) + 8 tRNA(Trp) + 70 tRNA(Val) + 66 tRNA(Asp) + 73 tRNA (Glu) + PAS_chr2-1_0163_peptide  (cytoplasm)

15498. r_PAS_chr2-1_0166_peptide_translation
   1394 H2O + 697 ATP + 697 GTP + 16 L-Tyrosyl-tRNA(Tyr) + 27 L-Alanyl-tRNA(Ala) + 14 L-Arginyl-tRNA(Arg) + 11 L-Asparaginyl-tRNA(Asn) + 2 L-Cysteinyl-tRNA(Cys) + 12 L-Glutaminyl-tRNA(Gln) + 32 Glycyl-tRNA(Gly) + 10 L-Histidyl-tRNA(His) + 16 L-Isoleucyl-tRNA(Ile) + 37 L-Leucyl-tRNA(Leu) + 13 L-Lysine-tRNA (Lys) + 10 L-Methionyl-tRNA (Met) + 19 L-Phenylalanyl-tRNA(Phe) + 13 L-Prolyl-tRNA(Pro) + 38 L-Seryl-tRNA(Ser) + 27 L-Threonyl-tRNA(Thr) + 6 L-Tryptophanyl-tRNA(Trp) + 20 L-Valyl-tRNA(Val) + 10 L-Aspartyl-tRNA(Asp) + 15 L-Glutamyl-tRNA(Glu) => 1394 H+ + 1394 Phosphate + 697 ADP + 697 GDP + 16 tRNA(Tyr) + 27 tRNA(Ala) + 14 tRNA(Arg) + 11 tRNA(Asn) + 2 tRNA(Cys) + 12 tRNA(Gln) + 32 tRNA(Gly) + 10 tRNA(His) + 16 tRNA(Ile) + 37 tRNA(Leu) + 13 tRNA(Lys) + 10 tRNA(Met) + 19 tRNA(Phe) + 13 tRNA(Pro) + 38 tRNA(Ser) + 27 tRNA(Thr) + 6 tRNA(Trp) + 20 tRNA(Val) + 10 tRNA(Asp) + 15 tRNA (Glu) + PAS_chr2-1_0166_peptide  (cytoplasm)

15499. r_PAS_chr2-1_0168_peptide_translation
   3350 H2O + 1675 ATP + 1675 GTP + 31 L-Tyrosyl-tRNA(Tyr) + 58 L-Alanyl-tRNA(Ala) + 36 L-Arginyl-tRNA(Arg) + 52 L-Asparaginyl-tRNA(Asn) + 6 L-Cysteinyl-tRNA(Cys) + 39 L-Glutaminyl-tRNA(Gln) + 61 Glycyl-tRNA(Gly) + 13 L-Histidyl-tRNA(His) + 73 L-Isoleucyl-tRNA(Ile) + 75 L-Leucyl-tRNA(Leu) + 57 L-Lysine-tRNA (Lys) + 10 L-Methionyl-tRNA (Met) + 27 L-Phenylalanyl-tRNA(Phe) + 34 L-Prolyl-tRNA(Pro) + 65 L-Seryl-tRNA(Ser) + 40 L-Threonyl-tRNA(Thr) + 8 L-Tryptophanyl-tRNA(Trp) + 58 L-Valyl-tRNA(Val) + 43 L-Aspartyl-tRNA(Asp) + 51 L-Glutamyl-tRNA(Glu) => 3350 H+ + 3350 Phosphate + 1675 ADP + 1675 GDP + 31 tRNA(Tyr) + 58 tRNA(Ala) + 36 tRNA(Arg) + 52 tRNA(Asn) + 6 tRNA(Cys) + 39 tRNA(Gln) + 61 tRNA(Gly) + 13 tRNA(His) + 73 tRNA(Ile) + 75 tRNA(Leu) + 57 tRNA(Lys) + 10 tRNA(Met) + 27 tRNA(Phe) + 34 tRNA(Pro) + 65 tRNA(Ser) + 40 tRNA(Thr) + 8 tRNA(Trp) + 58 tRNA(Val) + 43 tRNA(Asp) + 51 tRNA (Glu) + PAS_chr2-1_0168_peptide  (cytoplasm)

15500. r_PAS_chr2-1_0173_peptide_translation
   3426 H2O + 1713 ATP + 1713 GTP + 33 L-Tyrosyl-tRNA(Tyr) + 48 L-Alanyl-tRNA(Ala) + 35 L-Arginyl-tRNA(Arg) + 53 L-Asparaginyl-tRNA(Asn) + 5 L-Cysteinyl-tRNA(Cys) + 37 L-Glutaminyl-tRNA(Gln) + 51 Glycyl-tRNA(Gly) + 19 L-Histidyl-tRNA(His) + 67 L-Isoleucyl-tRNA(Ile) + 80 L-Leucyl-tRNA(Leu) + 58 L-Lysine-tRNA (Lys) + 7 L-Methionyl-tRNA (Met) + 42 L-Phenylalanyl-tRNA(Phe) + 31 L-Prolyl-tRNA(Pro) + 53 L-Seryl-tRNA(Ser) + 44 L-Threonyl-tRNA(Thr) + 19 L-Tryptophanyl-tRNA(Trp) + 61 L-Valyl-tRNA(Val) + 50 L-Aspartyl-tRNA(Asp) + 63 L-Glutamyl-tRNA(Glu) => 3426 H+ + 3426 Phosphate + 1713 ADP + 1713 GDP + 33 tRNA(Tyr) + 48 tRNA(Ala) + 35 tRNA(Arg) + 53 tRNA(Asn) + 5 tRNA(Cys) + 37 tRNA(Gln) + 51 tRNA(Gly) + 19 tRNA(His) + 67 tRNA(Ile) + 80 tRNA(Leu) + 58 tRNA(Lys) + 7 tRNA(Met) + 42 tRNA(Phe) + 31 tRNA(Pro) + 53 tRNA(Ser) + 44 tRNA(Thr) + 19 tRNA(Trp) + 61 tRNA(Val) + 50 tRNA(Asp) + 63 tRNA (Glu) + PAS_chr2-1_0173_peptide  (cytoplasm)

15501. r_PAS_chr2-1_0178_peptide_translation
   4282 H2O + 2141 ATP + 2141 GTP + 41 L-Tyrosyl-tRNA(Tyr) + 57 L-Alanyl-tRNA(Ala) + 51 L-Arginyl-tRNA(Arg) + 69 L-Asparaginyl-tRNA(Asn) + 10 L-Cysteinyl-tRNA(Cys) + 33 L-Glutaminyl-tRNA(Gln) + 54 Glycyl-tRNA(Gly) + 24 L-Histidyl-tRNA(His) + 58 L-Isoleucyl-tRNA(Ile) + 87 L-Leucyl-tRNA(Leu) + 73 L-Lysine-tRNA (Lys) + 20 L-Methionyl-tRNA (Met) + 53 L-Phenylalanyl-tRNA(Phe) + 59 L-Prolyl-tRNA(Pro) + 101 L-Seryl-tRNA(Ser) + 81 L-Threonyl-tRNA(Thr) + 9 L-Tryptophanyl-tRNA(Trp) + 66 L-Valyl-tRNA(Val) + 67 L-Aspartyl-tRNA(Asp) + 57 L-Glutamyl-tRNA(Glu) => 4282 H+ + 4282 Phosphate + 2141 ADP + 2141 GDP + 41 tRNA(Tyr) + 57 tRNA(Ala) + 51 tRNA(Arg) + 69 tRNA(Asn) + 10 tRNA(Cys) + 33 tRNA(Gln) + 54 tRNA(Gly) + 24 tRNA(His) + 58 tRNA(Ile) + 87 tRNA(Leu) + 73 tRNA(Lys) + 20 tRNA(Met) + 53 tRNA(Phe) + 59 tRNA(Pro) + 101 tRNA(Ser) + 81 tRNA(Thr) + 9 tRNA(Trp) + 66 tRNA(Val) + 67 tRNA(Asp) + 57 tRNA (Glu) + PAS_chr2-1_0178_peptide  (cytoplasm)

15502. r_PAS_chr2-1_0191_peptide_translation
   1798 H2O + 899 ATP + 899 GTP + 27 L-Tyrosyl-tRNA(Tyr) + 39 L-Alanyl-tRNA(Ala) + 15 L-Arginyl-tRNA(Arg) + 26 L-Asparaginyl-tRNA(Asn) + 4 L-Cysteinyl-tRNA(Cys) + 11 L-Glutaminyl-tRNA(Gln) + 36 Glycyl-tRNA(Gly) + 5 L-Histidyl-tRNA(His) + 22 L-Isoleucyl-tRNA(Ile) + 44 L-Leucyl-tRNA(Leu) + 32 L-Lysine-tRNA (Lys) + 8 L-Methionyl-tRNA (Met) + 15 L-Phenylalanyl-tRNA(Phe) + 18 L-Prolyl-tRNA(Pro) + 37 L-Seryl-tRNA(Ser) + 25 L-Threonyl-tRNA(Thr) + 2 L-Tryptophanyl-tRNA(Trp) + 34 L-Valyl-tRNA(Val) + 28 L-Aspartyl-tRNA(Asp) + 21 L-Glutamyl-tRNA(Glu) => 1798 H+ + 1798 Phosphate + 899 ADP + 899 GDP + 27 tRNA(Tyr) + 39 tRNA(Ala) + 15 tRNA(Arg) + 26 tRNA(Asn) + 4 tRNA(Cys) + 11 tRNA(Gln) + 36 tRNA(Gly) + 5 tRNA(His) + 22 tRNA(Ile) + 44 tRNA(Leu) + 32 tRNA(Lys) + 8 tRNA(Met) + 15 tRNA(Phe) + 18 tRNA(Pro) + 37 tRNA(Ser) + 25 tRNA(Thr) + 2 tRNA(Trp) + 34 tRNA(Val) + 28 tRNA(Asp) + 21 tRNA (Glu) + PAS_chr2-1_0191_peptide  (cytoplasm)

15503. r_PAS_chr2-1_0197_peptide_translation
   2102 H2O + 1051 ATP + 1051 GTP + 20 L-Tyrosyl-tRNA(Tyr) + 26 L-Alanyl-tRNA(Ala) + 23 L-Arginyl-tRNA(Arg) + 22 L-Asparaginyl-tRNA(Asn) + 7 L-Cysteinyl-tRNA(Cys) + 17 L-Glutaminyl-tRNA(Gln) + 39 Glycyl-tRNA(Gly) + 14 L-Histidyl-tRNA(His) + 31 L-Isoleucyl-tRNA(Ile) + 45 L-Leucyl-tRNA(Leu) + 32 L-Lysine-tRNA (Lys) + 12 L-Methionyl-tRNA (Met) + 20 L-Phenylalanyl-tRNA(Phe) + 25 L-Prolyl-tRNA(Pro) + 41 L-Seryl-tRNA(Ser) + 34 L-Threonyl-tRNA(Thr) + 17 L-Tryptophanyl-tRNA(Trp) + 42 L-Valyl-tRNA(Val) + 23 L-Aspartyl-tRNA(Asp) + 35 L-Glutamyl-tRNA(Glu) => 2102 H+ + 2102 Phosphate + 1051 ADP + 1051 GDP + 20 tRNA(Tyr) + 26 tRNA(Ala) + 23 tRNA(Arg) + 22 tRNA(Asn) + 7 tRNA(Cys) + 17 tRNA(Gln) + 39 tRNA(Gly) + 14 tRNA(His) + 31 tRNA(Ile) + 45 tRNA(Leu) + 32 tRNA(Lys) + 12 tRNA(Met) + 20 tRNA(Phe) + 25 tRNA(Pro) + 41 tRNA(Ser) + 34 tRNA(Thr) + 17 tRNA(Trp) + 42 tRNA(Val) + 23 tRNA(Asp) + 35 tRNA (Glu) + PAS_chr2-1_0197_peptide  (cytoplasm)

15504. r_PAS_chr2-1_0198_peptide_translation
   1590 H2O + 795 ATP + 795 GTP + 12 L-Tyrosyl-tRNA(Tyr) + 24 L-Alanyl-tRNA(Ala) + 20 L-Arginyl-tRNA(Arg) + 10 L-Asparaginyl-tRNA(Asn) + 2 L-Cysteinyl-tRNA(Cys) + 21 L-Glutaminyl-tRNA(Gln) + 25 Glycyl-tRNA(Gly) + 12 L-Histidyl-tRNA(His) + 17 L-Isoleucyl-tRNA(Ile) + 35 L-Leucyl-tRNA(Leu) + 29 L-Lysine-tRNA (Lys) + 3 L-Methionyl-tRNA (Met) + 21 L-Phenylalanyl-tRNA(Phe) + 27 L-Prolyl-tRNA(Pro) + 24 L-Seryl-tRNA(Ser) + 24 L-Threonyl-tRNA(Thr) + 6 L-Tryptophanyl-tRNA(Trp) + 32 L-Valyl-tRNA(Val) + 26 L-Aspartyl-tRNA(Asp) + 27 L-Glutamyl-tRNA(Glu) => 1590 H+ + 1590 Phosphate + 795 ADP + 795 GDP + 12 tRNA(Tyr) + 24 tRNA(Ala) + 20 tRNA(Arg) + 10 tRNA(Asn) + 2 tRNA(Cys) + 21 tRNA(Gln) + 25 tRNA(Gly) + 12 tRNA(His) + 17 tRNA(Ile) + 35 tRNA(Leu) + 29 tRNA(Lys) + 3 tRNA(Met) + 21 tRNA(Phe) + 27 tRNA(Pro) + 24 tRNA(Ser) + 24 tRNA(Thr) + 6 tRNA(Trp) + 32 tRNA(Val) + 26 tRNA(Asp) + 27 tRNA (Glu) + PAS_chr2-1_0198_peptide  (cytoplasm)